Nucleotide excision repair - Bartonella sp. JB15
KEGG pathway bart03420
Organism: Bartonella sp. JB15 (Prokaryotes > Bacteria > Alphaproteobacteria > Bartonella)
Projected from a reference pathway through KEGG orthologs, so not all of it need apply to this organism.
Class: Genetic Information Processing > Replication and repair

[Genes]
- BJB15x_005880: transcription-repair coupling factor [K03723; EC 5.6.2.4]
- BJB15x_004960: Excinuclease ABC subunit
- BJB15x_001980: Excinuclease ABC subunit
- BJB15x_004180: Excinuclease ABC subunit
